Nitrogen cycle - Nissabacter sp. SGAir0207
KEGG pathway nig01310
Organism: Nissabacter sp. SGAir0207 (Prokaryotes > Bacteria > Enterobacteria > Nissabacter)
Derived from the reference map by orthology, which does not show that the pathway is active here.
Class: Pathway map

This map is essentially the same as map00910 Nitrogen metabolism, but an emphasis here is how chemical compounds are transformed as a biogeochemical cycle and how different microorganisms are involved in specific transformation processes represented by KEGG module M numbers. They include: nitrogen fixation of converting atmospheric nitrogen to ammonia by diazotrophs, such as Rhizobium and Klebsiella, nitrification or oxidation of ammonia to nitrite and nitrate by denitrifying bacteria, such as Nitrosospira, denitrification or reduction of nitrate ultimately to molecular nitrogen by denitrifying bacteria, such as Pseudomonas, dissimilatory nitrate reduction from nitrate to ammonia by many bacteria including Enterobacteria, and annamox or anaerobic ammonium oxidation for conversion of nitrite and ammonium ion directly to molecular nitrogen by certain Planctomycetota. In the nitrogen cycle, eukaryotes are involved only in the energy-consuming assimilatory nitrate reduction. More details of organism groups responsible for each transformation step can be viewed from Taxonomy mapping.

Assimilatory nitrate reduction, nitrate => ammonia (module M00531, complete in this genome):
1. Nitrate => Nitrite. Nitrite + Acceptor + H2O <=> Nitrate + Reduced acceptor (R00798, EC 1.7.99.-). Catalysed by assimilatory nitrate reductase catalytic subunit: C1N62_07160.
2. Nitrite => Ammonia. Ammonia + 3 NAD+ + 2 H2O <=> Nitrite + 3 NADH + 3 H+ (R00787, EC 1.7.1.15, 1.7.1.4). Catalysed by nitrite reductase [NAD(P)H]: nirD (C1N62_07155); nitrite reductase (NADH) large subunit: C1N62_02690; nitrite reductase (NADH) small subunit: nirD (C1N62_02685). Alternatively: Ammonia + 3 NADP+ + 2 H2O <=> Nitrite + 3 NADPH + 3 H+ (R00789, EC 1.7.1.4). Catalysed by nitrite reductase [NAD(P)H]: nirD.

Modules complete in this genome:
* Assimilatory nitrate reduction, nitrate => ammonia (M00531)
